KBase model GCF_000006965.1: Carotenoid biosynthesis
Organism: Sinorhizobium meliloti 1021
3 reactions and 1 gene.
The model file names no subsystems; reactions are grouped by the subsystem or pathway that their identifiers have in BiGG, VMH, KEGG or MetaCyc, so a group may be only a fragment of its pathway.

- 2 Geranylgeranyl diphosphate → PPi + H+ + Prephytoene diphosphate in the cytosol. Geranylgeranyl-diphosphate:geranylgeranyl-diphosphate geranylgeranyltransferase (EC 2.5.1.32, 2.5.1.99), encoded by SMc02055.
- Prephytoene diphosphate → PPi + H+ + 15-cis-Phytoene in the cytosol. prephytoene diphosphate:geranylgeranyl-diphosphate geranylgeranyltransferase (EC 2.5.1.32), encoded by SMc02055.
- Prephytoene diphosphate → PPi + H+ + Phytoene in the cytosol. prephytoene diphosphate:geranylgeranyl-diphosphate geranylgeranyltransferase (EC 2.5.1.32), encoded by SMc02055.